Propanoate metabolism in Capnocytophaga canimorsus
Subsystem of 28188.12 (emmamglass/ProbioticsAndWomensHealth), a genome-scale metabolic model of Capnocytophaga canimorsus. It holds 6 reactions and 6 genes.
The model file names no subsystems; reactions are grouped by the subsystem or pathway that their identifiers have in BiGG, VMH, KEGG or MetaCyc, so a group may be only a fragment of its pathway.
Gene identifiers with a prefix, such as ccm:Ccan_13190, appear to be sequence matches in KEGG and can belong to other species.

- 1-Aminocyclopropane-1-carboxylate + H2O <-> 2-Oxobutyrate + NH3 in the cytosol. 1-Aminocyclopropane-1-Carboxylate Deaminase (EC 3.5.99.7, 4.1.99.4-), encoded by ccm:Ccan_13190.
- Propionate + ATP -> Propionyladenylate + PPi in the cytosol. ATP:propanoate adenyltransferase (EC 6.2.1.1, 6.2.1.17), encoded by ccm:Ccan_09210.
- CoA + Propionyladenylate <-> AMP + H+ + Propionyl-CoA in the cytosol. Propionyladenylate:Coa Propionyltransferase (EC 6.2.1.1, 6.2.1.17), encoded by ccm:Ccan_09210.
- Propionyl-CoA + Phosphate <-> Propionyl phosphate + CoA in the cytosol. PTAALT-RXN (EC 2.3.1.-, 2.3.1.222, 2.3.1.8), encoded by ccm:Ccan_14600.
- ATP + Propionate <-> ADP + Propionyl phosphate in the cytosol. ATP:propanoate phosphotransferase (EC 2.7.2.1, 2.7.2.15), encoded by ccm:Ccan_14560 or achr:C2U31_11105.
- Glycerone-phosphate -> Phosphate + 2-Oxopropanal in the cytosol. Glycerone-Phosphate Phosphate-Lyase (Methylglyoxal-Forming) (EC 4.2.3.3), encoded by ccm:Ccan_06980.

Genes: ccm:Ccan_14600, ccm:Ccan_13190, ccm:Ccan_09210, ccm:Ccan_06980, ccm:Ccan_14560, achr:C2U31_11105